A KEGG organism pathway
Organism: Alteromonas sp. 76-1 (Prokaryotes > Bacteria > other Gammaproteobacteria > Alteromonas)
Genes are placed on KEGG's reference pathway by orthology. The organism may not use every step.
Only part of this genome's gene assignments is listed here.

[Reactions]
- 3-Ketoglutaryl-[acp] methyl ester => 3-Hydroxyglutaryl-[acp] methyl ester. 3-Ketoglutaryl-[acp] methyl ester + NADPH + H+ <=> 3-Hydroxyglutaryl-[acp] methyl ester + NADP+ (R10116, EC 1.1.1.100). Catalysed by 3-oxoacyl-[acyl-carrier protein] reductase: ALT761_01652.
- 3-Ketopimeloyl-[acp] methyl ester => 3-Hydroxypimeloyl-[acp] methyl ester. 3-Ketopimeloyl-[acp] methyl ester + NADPH + H+ <=> 3-Hydroxypimeloyl-[acp] methyl ester + NADP+ (R10120, EC 1.1.1.100). Catalysed by 3-oxoacyl-[acyl-carrier protein] reductase: ALT761_01652.

This pathway is Biotin metabolism - Alteromonas sp. 76-1.
KEGG pathway alte00780
Class: Metabolism > Metabolism of cofactors and vitamins
